One subsystem of AGORA2 Akkermansia sp KLE1798, a genome-scale metabolic model of Akkermansia sp KLE1798, version 2.01: 18 reactions and 1 gene.

- L-alanyl-L-aspartate + H2O <=> L-alanine + L-aspartate in the cytosol. Hydrolysis of L-alanyl-L-aspartate (EC 3.4.11.23), encoded by HMPREF3039_RS11990.
- L-alanyl-L-glutamine + H2O <=> L-alanine + L-glutamine in the cytosol. Hydrolysis of L-alanyl-L-glutamine (EC 3.4.11.23), encoded by HMPREF3039_RS11990.
- L-alanyl-L-glutamate + H2O <=> L-alanine + L-glutamate in the cytosol. Hydrolysis of L-alanyl-L-glutamate (EC 3.4.11.23), encoded by HMPREF3039_RS11990.
- L-alanylglycine + H2O <=> L-alanine + Glycine in the cytosol. Hydrolysis of L-alanylglycine (EC 3.4.11.23), encoded by HMPREF3039_RS11990.
- L-alanyl-L-histidine + H2O <=> L-alanine + L-histidine in the cytosol. Hydrolysis of L-alanyl-L-histidine (EC 3.4.11.23), encoded by HMPREF3039_RS11990.
- L-alanyl-L-leucine + H2O <=> L-alanine + L-leucine in the cytosol. Hydrolysis of L-alanyl-L-leucine (EC 3.4.11.23), encoded by HMPREF3039_RS11990.
- L-alanyl-L-threonine + H2O <=> L-alanine + L-threonine in the cytosol. Hydrolysis of L-alanyl-L-threonine (EC 3.4.11.23), encoded by HMPREF3039_RS11990.
- H2O + L-methionyl-L-alanine <=> L-alanine + L-methionine in the cytosol. Hydrolysis of L-methionyl-L-alanine (EC 3.4.11.23), encoded by HMPREF3039_RS11990.
- Glycyl-L-methionine + H2O <=> Glycine + L-methionine in the cytosol. Hydrolysis of Glycyl-L-methionine (EC 3.4.11.23), encoded by HMPREF3039_RS11990.
- Glycyl-L-asparagine + H2O <=> L-asparagine + Glycine in the cytosol. Hydrolysis of Glycyl-L-asparagine (EC 3.4.11.23), encoded by HMPREF3039_RS11990.
- Glycyl-L-aspartate + H2O <=> L-aspartate + Glycine in the cytosol. Hydrolysis of Glycyl-L-aspartate (EC 3.4.11.23), encoded by HMPREF3039_RS11990.
- Glycyl-L-glutamine + H2O <=> L-glutamine + Glycine in the cytosol. Hydrolysis of Glycyl-L-glutamine (EC 3.4.11.23), encoded by HMPREF3039_RS11990.
- Glycyl-L-glutamate + H2O <=> L-glutamate + Glycine in the cytosol. Hydrolysis of Glycyl-L-glutamate (EC 3.4.11.23), encoded by HMPREF3039_RS11990.
- Glycylleucine + H2O <=> Glycine + L-leucine in the cytosol. Hydrolysis of Glycylleucine (EC 3.4.11.2), encoded by HMPREF3039_RS11990.
- Glycylphenylalanine + H2O <=> Glycine + L-phenylalanine in the cytosol. Hydrolysis of Glycylphenylalanine (EC 3.4.11.2), encoded by HMPREF3039_RS11990.
- Glycylproline + H2O <=> Glycine + L-proline in the cytosol. Hydrolysis of Prolylglycine (EC 3.4.13.18), encoded by HMPREF3039_RS11990.
- Glycyl-L-tyrosine + H2O <=> Glycine + L-tyrosine in the cytosol. Hydrolysis of Glycyl-L-tyrosine (EC 3.4.11.23), encoded by HMPREF3039_RS11990.
- Gly-Cys + H2O => L-cysteine + Glycine in the cytosol. Gly-Cys aminopeptidase, encoded by HMPREF3039_RS11990.

Subsystem: Peptide metabolism